One subsystem of Path2Models BMID000000140664, a genome-scale metabolic model of Thermoproteus tenax (strain ATCC 35583 / NBRC 100435 / JCM 9277 / Kra 1): 3 reactions and 2 genes.
The model assigns no subsystems; reactions are grouped by the KEGG pathway of their KEGG reaction, so a group may be only a fragment of its pathway. Arrows are two-way because the pipeline did not curate directions.

1. Phosphonoacetate phosphonohydrolase, EC 3.11.1.2
   H2O + hydrogen phosphonatoacetate(2-) <-> H(+) + acetate + phosphate  (intracellular)
   Genes: TTX_RS09160
   KEGG R00318

2. 1-carboxyvinyl carboxyphosphonate phosphorylmutase, EC 2.7.8.23
   1-carboxylatovinyl carboxylatophosphonate(3-) <-> carboxyphosphinopyruvate  (intracellular)
   Genes: MetaCyc_GJSY_1474_MONOMER
   KEGG R08868

3. carboxyphosphonopyruvate carboxy-lyase, EC 2.7.8.23
   H(+) + carboxyphosphinopyruvate <-> CO(2) + 3-[hydroxy(oxido)phosphoranyl]pyruvate(2-)  (intracellular)
   Genes: MetaCyc_GJSY_1474_MONOMER
   KEGG R08869

Subsystem: Phosphonate and phosphinate metabolism